Development C. militaris GSMM  (PanyawarinSoommat/Development-Cordyceps-militaris): Phenylalanine, tyrosine and tryptophan biosynthesis (Aromatic amino acids)
Organism: an organism or community that the file does not name
64 reactions and 96 genes.

1. phosphoenolpyruvate:D-erythrose-4-phosphate C-(1-carboxyvinyl)transferase (phosphate hydrolysing, 2-carboxy-2-oxoethyl-forming) (r0693)
   d-erythrose 4-phosphate + h2o + phosphoenolpyruvate -> 2-dehydro-3-deoxy-d-arabino-heptonate 7-phosphate + phosphate  (cytosol)
   Genes: CCM_05313 or CCM_05988 or CCM_06156
   Note: Phenylalanine, tyrosine and tryptophan biosynthesis (Aromatic amino acids)

2. 2-dehydro-3-deoxy-D-arabino-heptonate 7-phosphate phosphate-lyase (cyclyzing) (r0694)
   2-dehydro-3-deoxy-d-arabino-heptonate 7-phosphate -> 3-dehydroquinate + phosphate  (cytosol)
   Genes: CCM_06613
   Note: Phenylalanine, tyrosine and tryptophan biosynthesis (Aromatic amino acids)

3. 3-dehydroquinate hydro-lyase (r0695)
   3-dehydroquinate -> 3-dehydroshikimate + h2o  (cytosol)
   Genes: CCM_05999 or CCM_08444
   Note: Phenylalanine, tyrosine and tryptophan biosynthesis (Aromatic amino acids)

4. shikimate:NADP+ 3-oxidoreductase (r0696)
   3-dehydroshikimate + nadph -> nadp(+) + shikimate  (cytosol)
   Genes: CCM_07445
   Note: Phenylalanine, tyrosine and tryptophan biosynthesis (Aromatic amino acids)

5. prephenate:NADP+ oxidoreductase(decarboxylating) (r0715)
   nadp(+) + prephenate -> 3-(4-hydroxyphenyl)pyruvate + co2 + nadph  (cytosol)
   Genes: CCM_09467
   Note: Phenylalanine, tyrosine and tryptophan biosynthesis (Aromatic amino acids)

6. L-tyrosine:2-oxoglutarate aminotransferase (r0718)
   2-oxoglutarate + l-tyrosine <-> 3-(4-hydroxyphenyl)pyruvate + l-glutamate  (cytosol)
   Genes: CCM_01874 or CCM_05388 or CCM_07489
   Note: Phenylalanine, tyrosine and tryptophan biosynthesis (Aromatic amino acids)

7. 4-hydroxyphenylpyruvate:oxygen oxidoreductase (hydroxylating,decarboxylating) (r0719)
   3-(4-hydroxyphenyl)pyruvate + o2 -> co2 + homogentisate  (cytosol)
   Genes: CCM_00270 or CCM_06000 or CCM_08275
   Note: Phenylalanine, tyrosine and tryptophan biosynthesis (Aromatic amino acids)

8. homogentisate:oxygen 1,2-oxidoreductase (decyclizing) (r0720)
   o2 + homogentisate -> 4-maleylacetoacetate  (cytosol)
   Genes: CCM_03401 or CCM_04397
   Note: Phenylalanine, tyrosine and tryptophan biosynthesis (Aromatic amino acids)

9. maleylacetoacetate isomerase (r0721)
   4-fumarylacetoacetate <-> 4-maleylacetoacetate  (cytosol)
   Genes: CCM_00183
   Note: Phenylalanine, tyrosine and tryptophan biosynthesis (Aromatic amino acids)

10. Maleylacetoacetate isomerase (r923)
   4-maleylacetoacetate -> 4-fumarylacetoacetate  (cytosol)
   Genes: CCM_00183 or CCM_06450
   Note: Phenylalanine, tyrosine and tryptophan biosynthesis (Aromatic amino acids)

11. 4-fumarylacetoacetate fumarylhydrolase (r0722)
   h2o + 4-fumarylacetoacetate -> acetoacetate + fumarate  (cytosol)
   Genes: CCM_00824 or CCM_04449 or CCM_02796 or CCM_06934
   Note: Phenylalanine, tyrosine and tryptophan biosynthesis (Aromatic amino acids)

12. Phenylpyruvate tautomerase (wv_R00577)
   3-(4-hydroxyphenyl)pyruvate -> 2-hydroxy-3-(4-hydroxyphenyl)propenoate  (cytosol)
   Note: Phenylalanine, tyrosine and tryptophan biosynthesis (Aromatic amino acids)

13. L-phenylalanine:2-oxoglutarate aminotransferase (r0717)
   2-oxoglutarate + l-phenylalanine <-> l-glutamate + keto-phenylpyruvate  (cytosol)
   Genes: CCM_01874 or CCM_03801 or CCM_05868 or CCM_06988
   Note: Phenylalanine, tyrosine and tryptophan biosynthesis (Aromatic amino acids)

14. phenylpyruvate carboxy-lyase (phenylacetaldehyde-forming) (r0750)
   keto-phenylpyruvate -> co2 + phenylacetaldehyde  (cytosol)
   Genes: CCM_01231 or CCM_05869
   Note: Phenylalanine, tyrosine and tryptophan biosynthesis (Aromatic amino acids)

15. phenylethylalcohol:NAD+ oxidoreductase (r0731)
   nad(+) + 2-phenylethanol <-> nadh + phenylacetaldehyde  (cytosol)
   Genes: CCM_07186
   Note: Phenylalanine, tyrosine and tryptophan biosynthesis (Aromatic amino acids)

16. phenylacetaldehyde:NAD+ oxidoreductase (r0746)
   h2o + nad(+) + phenylacetaldehyde <-> nadh + phenylacetate  (cytosol)
   Genes: CCM_09155
   Note: Phenylalanine, tyrosine and tryptophan biosynthesis (Aromatic amino acids)

17. phenylacetate 2-hydroxylase (r0748)
   nadph + o2 + phenylacetate -> 2-hydroxyphenylacetate + h2o + nadp(+)  (cytosol)
   Genes: CCM_02553 or CCM_02612 or CCM_07933
   Note: Phenylalanine, tyrosine and tryptophan biosynthesis (Aromatic amino acids)

18. ATP:shikimate 3-phosphotransferase (r0698)
   atp + shikimate -> adp + shikimate 3-phosphate  (cytosol)
   Genes: CCM_01512
   Note: Phenylalanine, tyrosine and tryptophan biosynthesis (Aromatic amino acids)

19. phosphoenolpyruvate:3-phosphoshikimate 5-O-(1-carboxyvinyl)-transferase (r0699)
   phosphoenolpyruvate + shikimate 3-phosphate -> 5-o-(1-carboxyvinyl)-3-phosphoshikimate + phosphate  (cytosol)
   Genes: CCM_07445
   Note: Phenylalanine, tyrosine and tryptophan biosynthesis (Aromatic amino acids)

20. 5-O-(1-carboxyvinyl)-3-phosphoshikimate phosphate-lyase (chorismate-forming) (r0700)
   5-o-(1-carboxyvinyl)-3-phosphoshikimate -> chorismate + phosphate  (cytosol)
   Genes: CCM_00984 or CCM_02121
   Note: Phenylalanine, tyrosine and tryptophan biosynthesis (Aromatic amino acids)

21. chorismate pyruvatemutase (r0713)
   chorismate -> prephenate  (cytosol)
   Genes: CCM_04185
   Note: Phenylalanine, tyrosine and tryptophan biosynthesis (Aromatic amino acids)

22. prephenate:NAD+ oxidoreductase(decarboxylating) (r0714)
   nad(+) + prephenate -> 3-(4-hydroxyphenyl)pyruvate + co2 + nadh  (cytosol)
   Genes: CCM_09467
   Note: Phenylalanine, tyrosine and tryptophan biosynthesis (Aromatic amino acids)

23. prephenate hydro-lyase (decarboxylating; phenylpyruvate-forming) (r0716)
   prephenate -> co2 + h2o + keto-phenylpyruvate  (cytosol)
   Genes: CCM_07493
   Note: Phenylalanine, tyrosine and tryptophan biosynthesis (Aromatic amino acids)

24. chorismate pyruvate-lyase (amino-accepting) (r0701)
   chorismate + l-glutamine -> anthranilate + l-glutamate + pyruvate  (cytosol)
   Genes: CCM_07240 or CCM_08857
   Note: Phenylalanine, tyrosine and tryptophan biosynthesis (Aromatic amino acids)

25. N-(5-phospho-D-ribosyl)anthranilate:pyrophosphate phosphoribosyl-transferase (r0702)
   anthranilate + 5-phospho-alpha-d-ribose 1-diphosphate -> diphosphate + n-(5-phospho-d-ribosyl)anthranilate  (cytosol)
   Genes: CCM_03860
   Note: Phenylalanine, tyrosine and tryptophan biosynthesis (Aromatic amino acids)

26. N-(5-phospho-beta-D-ribosyl)anthranilate ketol-isomerase (r0703)
   n-(5-phospho-d-ribosyl)anthranilate -> 1-(2-carboxyphenylamino)-1-deoxy-d-ribulose 5-phosphate  (cytosol)
   Genes: CCM_08857 and CCM_07240
   Note: Phenylalanine, tyrosine and tryptophan biosynthesis (Aromatic amino acids)

27. 1-(2-carboxyphenylamino)-1-deoxy-D-ribulose-5-phosphate carboxy-lyase(cyclizing) (r0704)
   1-(2-carboxyphenylamino)-1-deoxy-d-ribulose 5-phosphate -> co2 + h2o + 1-(indol-3-yl)glycerol 3-phosphate  (cytosol)
   Genes: CCM_08857 and CCM_07240
   Note: Phenylalanine, tyrosine and tryptophan biosynthesis (Aromatic amino acids)

28. L-serine hydro-lyase [adding 1-C-(indol-3-yl)glycerol 3-phosphate; L-tryptophan and glyceraldehyde-3-phosphate-forming] (r0705)
   l-serine + 1-(indol-3-yl)glycerol 3-phosphate -> h2o + l-tryptophan + d-glyceraldehyde 3-phosphate  (cytosol)
   Genes: CCM_07486
   Note: Phenylalanine, tyrosine and tryptophan biosynthesis (Aromatic amino acids)

29. L-tryptophan:oxygen 2,3-oxidoreductase (decyclizing) (r0706)
   o2 + l-tryptophan -> l-formylkynurenine  (cytosol)
   Genes: CCM_02833 or CCM_03688 or CCM_06695
   Note: Phenylalanine, tyrosine and tryptophan biosynthesis (Aromatic amino acids)

30. N-formyl-L-kynurenine amidohydrolase (r0708)
   h2o + l-formylkynurenine -> formate + l-kynurenine  (cytosol)
   Genes: CCM_01689 or CCM_09320 or CCM_05607
   Note: Phenylalanine, tyrosine and tryptophan biosynthesis (Aromatic amino acids)

31. L-kynurenine hydrolase (r0709)
   h2o + l-kynurenine -> l-alanine + anthranilate  (cytosol)
   Genes: CCM_02834
   Note: Phenylalanine, tyrosine and tryptophan biosynthesis (Aromatic amino acids)

32. L-kynurenine:2-oxoglutarate aminotransferase (r0730)
   2-oxoglutarate + l-kynurenine -> 4-(2-aminophenyl)-2,4-dioxobutanoate + l-glutamate  (cytosol)
   Genes: CCM_08981
   Note: Phenylalanine, tyrosine and tryptophan biosynthesis (Aromatic amino acids)

33. L-tryptophan decarboxy-lyase (r0707)
   l-tryptophan -> co2 + tryptamine  (cytosol)
   Genes: CCM_04742
   Note: Phenylalanine, tyrosine and tryptophan biosynthesis (Aromatic amino acids)

34. L-quinate:NAD+ 3-oxidoreductase (r0697)
   3-dehydroquinate + nadh <-> nad(+) + quinate  (cytosol)
   Genes: CCM_06001
   Note: Phenylalanine, tyrosine and tryptophan biosynthesis (Aromatic amino acids)

35. L-kynurenine,NADPH:oxygen oxidoreductase (3-hydroxylating) (r0710)
   nadph + l-kynurenine + o2 -> h2o + nadp(+) + 3-hydroxykynurenine  (mitochondria)
   Genes: CCM_06016
   Note: Phenylalanine, tyrosine and tryptophan biosynthesis (Aromatic amino acids)

36. 3-hydroxy-L-kynurenine hydrolase (r0711)
   h2o + 3-hydroxykynurenine -> l-alanine + 3-hydroxyanthranilate  (cytosol)
   Genes: CCM_02834
   Note: Phenylalanine, tyrosine and tryptophan biosynthesis (Aromatic amino acids)

37. 3-hydroxyanthranilate:oxygen 3,4-oxidoreductase (decyclizing) (r0753)
   o2 + 3-hydroxyanthranilate -> 2-amino-3-carboxymuconate semialdehyde  (cytosol)
   Genes: CCM_02219
   Note: Phenylalanine, tyrosine and tryptophan biosynthesis (Aromatic amino acids)

38. 2-amino-3-carboxymuconate semialdehyde carboxy-lyase (r0712)
   2-amino-3-carboxymuconate semialdehyde -> co2 + 2-aminomuconic 6-semialdehyde  (cytosol)
   Genes: CCM_00617 or CCM_01452
   Note: Phenylalanine, tyrosine and tryptophan biosynthesis (Aromatic amino acids)

39. Catalase and Catalase peroxidase (wv_R00605)
   4 o2 + 2 3-hydroxyanthranilate -> 2 h2o2 + 2 superoxide + cinnabarinic acid  (cytosol)
   Genes: CCM_01912
   Note: Phenylalanine, tyrosine and tryptophan biosynthesis (Aromatic amino acids)

40. L-phenylalanine:oxygen oxidoreductase (decarboxylating) (r0724)
   o2 + l-phenylalanine -> co2 + h2o + 2-phenylacetamide  (cytosol)
   Genes: CCM_01912 or CCM_09023 or CCM_08032
   Note: Phenylalanine, tyrosine and tryptophan biosynthesis (Aromatic amino acids)

41. 2-phenylacetamide amidohydrolase (r0725)
   h2o + 2-phenylacetamide -> nh3 + phenylacetate  (cytosol)
   Genes: CCM_00297 or CCM_00480 or CCM_01319 or CCM_01432 or CCM_01700 or CCM_01973 or CCM_02581 or CCM_02618 or CCM_03629 or CCM_06767 or CCM_07350 or CCM_08165 or CCM_08353 or CCM_08921 or CCM_09375 or CCM_09530 or CCM_09675 or CCM_00297 or CCM_01319 or CCM_01700 or CCM_01973 or CCM_02581 or CCM_02618 or CCM_02764 or CCM_03629 or CCM_07350 or CCM_08165 or CCM_08353 or CCM_08588 or CCM_08921 or CCM_09375 or CCM_09530
   Note: Phenylalanine, tyrosine and tryptophan biosynthesis (Aromatic amino acids)

42. Indole-3-acetamide amidohydrolase (r0726)
   h2o + indole-3-acetamide -> nh3 + indole-3-acetate  (cytosol)
   Genes: CCM_00297 or CCM_00480 or CCM_01319 or CCM_01432 or CCM_01700 or CCM_01973 or CCM_02581 or CCM_02618 or CCM_03629 or CCM_06767 or CCM_07350 or CCM_08165 or CCM_08353 or CCM_08921 or CCM_09375 or CCM_09530 or CCM_09675 or CCM_00297 or CCM_01319 or CCM_01700 or CCM_01973 or CCM_02581 or CCM_02618 or CCM_02764 or CCM_03629 or CCM_07350 or CCM_08165 or CCM_08353 or CCM_08588 or CCM_08921 or CCM_09375 or CCM_09530
   Note: Phenylalanine, tyrosine and tryptophan biosynthesis (Aromatic amino acids)

43. diamine transaminase (r0727)
   acetyl-coa + spermidine -> CoA + n1-acetylspermidine  (cytosol)
   Genes: CCM_04409
   Note: Phenylalanine, tyrosine and tryptophan biosynthesis (Aromatic amino acids)

44. polyamine oxidase (r0728)
   h2o + n1-acetylspermidine + o2 -> n-acetylputrescine + h2o2 + 3-aminopropanal  (cytosol)
   Genes: CCM_08989
   Note: Phenylalanine, tyrosine and tryptophan biosynthesis (Aromatic amino acids)

45. polyamine oxidase (r0729)
   n-acetylputrescine + o2 -> 4-aminobutanal + h2o2 + 3-aminopropanal  (cytosol)
   Genes: CCM_08989
   Note: Phenylalanine, tyrosine and tryptophan biosynthesis (Aromatic amino acids)

46. phenylethylalcohol:NAD+ oxidoreductase (r0732)
   nad(+) + 2-phenylethanol <-> nadh + phenylacetaldehyde  (mitochondria)
   Genes: CCM_07186
   Note: Phenylalanine, tyrosine and tryptophan biosynthesis (Aromatic amino acids)

47. hydrogen-peroxide:hydrogen-peroxide oxidoreductase (r0733)
   2 h2o2 -> 2 h2o + o2  (peroxisome)
   Genes: CCM_02506 or CCM_07732
   Note: Phenylalanine, tyrosine and tryptophan biosynthesis (Aromatic amino acids)

48. hydrogen-peroxide:hydrogen-peroxide oxidoreductase (r0734)
   2 h2o2 -> 2 h2o + o2  (mitochondria)
   Genes: CCM_01912 or CCM_02506 or CCM_07732 or CCM_09023
   Note: Phenylalanine, tyrosine and tryptophan biosynthesis (Aromatic amino acids)

49. hydrogen-peroxide:hydrogen-peroxide oxidoreductase (r0735)
   2 h2o2 -> 2 h2o + o2  (cytosol)
   Genes: CCM_01912 or CCM_02506
   Note: Phenylalanine, tyrosine and tryptophan biosynthesis (Aromatic amino acids)

50. hydrogen-peroxide:hydrogen-peroxide oxidoreductase (r0736)
   2 h2o2 -> 2 h2o + o2  (extracellular)
   Genes: CCM_02506
   Note: Phenylalanine, tyrosine and tryptophan biosynthesis (Aromatic amino acids)

51. 2-oxoadipate:lipoamde 2-oxidoreductase(decarboxylating and acceptor-succinylating) (r0738)
   2-oxoadipate + lipoamide-[enzyme] -> co2 + s-glutaryldihydrolipoamide-[enzyme]  (mitochondria)
   Genes: CCM_07430
   Note: Phenylalanine, tyrosine and tryptophan biosynthesis (Aromatic amino acids)

52. glutaryl-CoA:dihydrolipoamide S-succinyltransferase (r0737)
   CoA + s-glutaryldihydrolipoamide-[enzyme] -> glutaryl-coa + dihydrolipoamide-[enzyme]  (mitochondria)
   Genes: CCM_01205
   Note: Phenylalanine, tyrosine and tryptophan biosynthesis (Aromatic amino acids)

53. glutaryl-CoA:(acceptor) 2,3-oxidoreductase (decarboxylating) (r0739)
   fad + glutaryl-coa -> crotonoyl-coa + co2 + fadh2  (mitochondria)
   Genes: CCM_01359
   Note: Phenylalanine, tyrosine and tryptophan biosynthesis (Aromatic amino acids)

54. (S)-3-hydroxybutanoyl-CoA hydro-lyase (r0740)
   crotonoyl-coa + h2o -> 3-hydroxybutyryl-coa  (mitochondria)
   Genes: CCM_01474 or CCM_05752 or CCM_09276
   Note: Phenylalanine, tyrosine and tryptophan biosynthesis (Aromatic amino acids)

55. phenylacetate:CoA ligase (r0747)
   atp + CoA + phenylacetate -> amp + phenylacetyl-coa + diphosphate  (peroxisome)
   Genes: CCM_06033
   Note: Phenylalanine, tyrosine and tryptophan biosynthesis (Aromatic amino acids)

56. phenoxyacetate 4-hydroxylase (r0749)
   nadph + o2 + phenoxyacetate -> h2o + nadp(+) + 4-hydroxyphenoxyacetate  (cytosol)
   Genes: CCM_02553 or CCM_02612 or CCM_07933
   Note: Phenylalanine, tyrosine and tryptophan biosynthesis (Aromatic amino acids)

57. 3-indoleacetonitrile aminohydrolase (r0752)
   2 h2o + indole-3-acetonitrile -> nh3 + indole-3-acetate  (cytosol)
   Genes: CCM_04786 or CCM_00553
   Note: Phenylalanine, tyrosine and tryptophan biosynthesis (Aromatic amino acids)

58. Phenylalanine ammonia-lyase (r925)
   l-phenylalanine -> nh3 + cinnamate  (cytosol)
   Genes: CCM_04719
   Note: Phenylalanine, tyrosine and tryptophan biosynthesis (Aromatic amino acids)

59. 4-[(1R)-2-Amino-1-hydroxyethyl]-1,2-benzenediol:oxygen oxidoreductase(deaminating)(flavin-containing) (R02532_c)
   h2o + l-noradrenaline -> 3,4-dihydroxymandelaldehyde + h2o2 + nh3  (cytosol)
   Genes: CCM_00142 or CCM_01805
   Note: Phenylalanine, tyrosine and tryptophan biosynthesis (Aromatic amino acids)

60. S-Adenosyl-L-methionine:catechol O-methyltransferase (R02534_c)
   s-adenosyl-l-methionine + l-noradrenaline -> s-adenosyl-l-homocysteine + l-normetanephrine  (cytosol)
   Genes: CCM_06614
   Note: Phenylalanine, tyrosine and tryptophan biosynthesis (Aromatic amino acids)

61. Gentisate:oxygen 1,2-oxidoreductase (decyclizing) (R02656_c)
   2,5-dihydroxybenzoate -> maleylpyruvate  (cytosol)
   Genes: CCM_00823
   Note: Phenylalanine, tyrosine and tryptophan biosynthesis (Aromatic amino acids)

62. Phenylalanine 4-monooxygenase (wv_R00572)
   o2 + l-phenylalanine + 2 tetrahydrobiopterin -> 4a-hydroxytetrahydrobiopterin + l-tyrosine  (cytosol)
   Note: Phenylalanine, tyrosine and tryptophan biosynthesis (Aromatic amino acids)

63. Catalase peroxidase (wv_R00604)
   o2 + l-phenylalanine -> co2 + phenylacetamide  (cytosol)
   Genes: CCM_01912
   Note: Phenylalanine, tyrosine and tryptophan biosynthesis (Aromatic amino acids)

64. acylpyruvate hydrolase (wv_R00582)
   h2o + 3-acylpyruvate -> fumarate + pyruvate  (cytosol)
   Genes: CCM_02220
   Note: Phenylalanine, tyrosine and tryptophan biosynthesis (Aromatic amino acids)

Genes: CCM_05313, CCM_05988, CCM_06156, CCM_06613, CCM_05999, CCM_08444, CCM_07445, CCM_06001, CCM_01512, CCM_00984, CCM_02121, CCM_03860, CCM_07486, CCM_02833, CCM_03688, CCM_06695, CCM_04742, CCM_01689, CCM_09320, CCM_05607, CCM_02834, CCM_06016, CCM_00617, CCM_01452, CCM_04185, CCM_09467, CCM_01874, CCM_03801, CCM_05868, CCM_06988, CCM_05388, CCM_07489, CCM_00270, CCM_06000, CCM_08275, CCM_03401, CCM_04397, CCM_00183, CCM_00824, CCM_04449, CCM_02796, CCM_06934, CCM_01912, CCM_09023, CCM_08032, CCM_00297, CCM_00480, CCM_01319, CCM_01432, CCM_01700, CCM_01973, CCM_02581, CCM_02618, CCM_03629, CCM_06767, CCM_07350, CCM_08165, CCM_08353, CCM_08921, CCM_09375, CCM_09530, CCM_09675, CCM_02764, CCM_08588, CCM_04409, CCM_08989, CCM_08981, CCM_07186, CCM_02506, CCM_07732, CCM_01205, CCM_07430, CCM_01359, CCM_01474, CCM_05752, CCM_09276, CCM_09155, CCM_06033, CCM_02553, CCM_02612, CCM_07933, CCM_01231, CCM_05869, CCM_04786, CCM_00553, CCM_02219, CCM_08857, CCM_07240, CCM_07493, CCM_06450, CCM_04719, CCM_00142, CCM_01805, CCM_06614, CCM_00823, CCM_02220